Retinol metabolism in an organism or community that the file does not name
Subsystem of Faecalibacterium_SEED_model (itsamit/Type-2-diabetes), a genome-scale metabolic model of an organism or community that the file does not name. It holds 4 reactions and 2 genes.
The model file names no subsystems; reactions are grouped by the subsystem or pathway that their identifiers have in BiGG, VMH, KEGG or MetaCyc, so a group may be only a fragment of its pathway.

reaction | equation | compartment | EC | gene rule | PMID
Palmitoyl-CoA:retinol O-acyltransferase | Palmitoyl-CoA + Retinol <-> CoA + Retinol palmitate | cytosol_0 | 2.3.1.76 | fig|6666666.1102738.peg.484 | -
Acyl-CoA:retinol O-acyltransferase | Retinol + Acyl-CoA <-> CoA + H+ + Retinyl ester | cytosol_0 | 2.3.1.76 | fig|6666666.1102738.peg.484 | -
Retinol:NAD+ oxidoreductase | NAD + Retinol <-> NADH + H+ + Retinal | cytosol_0 | 1.1.1.1, 1.1.1.105 | fig|6666666.1102738.peg.1873 | -
Palmitoyl-CoA:retinol O-acyltransferase | Palmitoyl-CoA + 11-cis-Retinol <-> CoA + 11-cis-Retinyl palmitate | cytosol_0 | 2.3.1.76 | fig|6666666.1102738.peg.484 | -

Genes: fig|6666666.1102738.peg.484, fig|6666666.1102738.peg.1873